One subsystem of 1138383.25 (emmamglass/ProbioticsAndWomensHealth), a genome-scale metabolic model of Mycobacterium paraintracellulare: 3 reactions and 4 genes.
The model file names no subsystems; reactions are grouped by the subsystem or pathway that their identifiers have in BiGG, VMH, KEGG or MetaCyc, so a group may be only a fragment of its pathway.
Identifiers like tbd:Tbd_1474 are KEGG genes, often of other species, which seem to stand in for this genome's matching genes.

1. R07385, EC 3.1.4.4
   Plasmenylethanolamine + H2O <=> Aminoethanol + 2-Acyl-1-(1-alkenyl)-sn-glycero-3-phosphate + H+  (cytosol)
   Genes: tbd:Tbd_1474 or meso:BSQ44_02715 or pbh:AAW51_2872

2. Plasmanylcholine 2-acylhydrolase, EC 3.1.1.4
   1-Radyl-2-acyl-sn-glycero-3-phosphocholine + H2O <=> 1-Alkyl-sn-glycero-3-phosphocholine + Carboxylic acid + H+  (cytosol)
   Genes: lal:AT746_06250

3. Plasmenylethanolamine 2-acylhydrolase, EC 3.1.1.4
   H2O + Plasmenylethanolamine <=> 1-Alkenylglycerophosphoethanolamine + Carboxylic acid + H+  (cytosol)
   Genes: lal:AT746_06250

Subsystem: Ether lipid metabolism